target_model_Cluster30_nrps (kaist-sbml/gem): Nucleotide Salvage Pathway
Organism: an organism or community that the file does not name
97 reactions and 45 genes.

1. 2',3'-cyclic-nucleotide phosphodiesterase (UMP) (23PDE2e)
   2',3'-Cyclic UMP + H2O → 3'-UMP + H+  (extracellular)
   Genes: SAP1_RS32075

2. 3'-nucleotidase (UMP) (3NTD2e)
   3'-UMP + H2O → Uridine + Phosphate  (extracellular)
   Genes: SAP1_RS32075

3. 2',3'-cyclic-nucleotide phosphodiesterase (CMP) (23PDE4e)
   2',3'-Cyclic CMP + H2O → H+ + 3'-cmp  (extracellular)
   Genes: SAP1_RS32075

4. 3'-nucleotidase (CMP) (3NTD4e)
   3'-cmp + H2O → Cytidine + Phosphate  (extracellular)
   Genes: SAP1_RS32075

5. 2',3'-cyclic-nucleotide phosphodiesterase (AMP) (23PDE7e)
   2',3'-Cyclic AMP + H2O → H+ + 3'-AMP  (extracellular)
   Genes: SAP1_RS32075

6. 3'-nucleotidase (AMP) (3NTD7e)
   H2O + 3'-AMP → Phosphate + Adenosine  (extracellular)
   Genes: SAP1_RS32075

7. 2',3'-cyclic-nucleotide phosphodiesterase (GMP) (23PDE9e)
   2',3'-Cyclic GMP + H2O → H+ + 3'-GMP  (extracellular)
   Genes: SAP1_RS32075

8. 3'-nucleotidase (GMP) (3NTD9e)
   3'-GMP + H2O → Phosphate + Guanosine  (extracellular)
   Genes: SAP1_RS32075

9. Adenosine deaminase (ADA), EC 3.5.4.4
   Adenosine + H+ + H2O → Ammonium + Inosine  (cytoplasm)
   Genes: SAP1_RS13560 or SAP1_RS25405 or SAP1_RS28860 or SAP1_RS17435 or SAP1_RS06345 or SAP1_RS17435 or SAP1_RS06345

10. purine-nucleoside phosphorylase (Inosine) (PUNP5), EC 2.4.2.1, 2.4.2.15
   Phosphate + Inosine ⇌ alpha-D-Ribose 1-phosphate + Hypoxanthine  (cytoplasm)
   Genes: SAP1_RS17355

11. hypoxanthine dehydrogenase (HXAND), EC 1.17.1.4
   H2O + Hypoxanthine + NAD+ → Xanthine + H+ + NADH  (cytoplasm)
   Genes: (SAP1_RS10910 and SAP1_RS10900) or (SAP1_RS08200 and SAP1_RS38015 and SAP1_RS38020 and SAP1_RS08195 and SAP1_RS38025) or (SAP1_RS10900 and SAP1_RS38025 and SAP1_RS38020 and SAP1_RS08195 and SAP1_RS08200 and SAP1_RS38015 and SAP1_RS03090)

12. purine-nucleoside phosphorylase (Xanthosine) (PUNP7), EC 2.4.2.-, 2.4.2.1
   Phosphate + Xanthosine ⇌ alpha-D-Ribose 1-phosphate + Xanthine  (cytoplasm)
   Genes: SAP1_RS17355

13. purine-nucleoside phosphorylase (Adenosine) (PUNP1), EC 2.4.2.1
   Phosphate + Adenosine ⇌ alpha-D-Ribose 1-phosphate + Adenine  (cytoplasm)
   Genes: SAP1_RS17355

14. adenine phosphoribosyltransferase (ADPT), EC 2.4.2.7, 2.4.2.8
   5-Phospho-alpha-D-ribose 1-diphosphate + Adenine → AMP + Diphosphate  (cytoplasm)
   Genes: SAP1_RS35245

15. purine-nucleoside phosphorylase (Deoxyadenosine) (PUNP2), EC 2.4.2.1
   Phosphate + Deoxyadenosine ⇌ Adenine + 2-Deoxy-D-ribose 1-phosphate  (cytoplasm)
   Genes: SAP1_RS17355

16. deoxyuridine phosphorylase (DURIPP), EC 2.4.2.1, 2.4.2.2, 2.4.2.3
   Deoxyuridine + Phosphate ⇌ 2-Deoxy-D-ribose 1-phosphate + Uracil  (cytoplasm)
   Genes: SAP1_RS17465

17. purine-nucleoside phosphorylase (Deoxyguanosine) (PUNP4), EC 2.4.2.1, 2.4.2.4
   Phosphate + Deoxyguanosine ⇌ Guanine + 2-Deoxy-D-ribose 1-phosphate  (cytoplasm)
   Genes: SAP1_RS17355

18. purine-nucleoside phosphorylase (Deoxyinosine) (PUNP6), EC 2.4.2.1, 2.4.2.4
   Deoxyinosine + Phosphate ⇌ Hypoxanthine + 2-Deoxy-D-ribose 1-phosphate  (cytoplasm)
   Genes: SAP1_RS17355

19. thymidine phosphorylase (TMDPP), EC 2.4.2.2, 2.4.2.4
   Phosphate + Thymidine ⇌ Thymine + 2-Deoxy-D-ribose 1-phosphate  (cytoplasm)
   Genes: SAP1_RS17465

20. hypoxanthine phosphoribosyltransferase (Hypoxanthine) (HXPRT), EC 2.4.2.8
   5-Phospho-alpha-D-ribose 1-diphosphate + Hypoxanthine → IMP + Diphosphate  (cytoplasm)
   Genes: SAP1_RS24170

21. guanine phosphoribosyltransferase (GUAPRT), EC 2.4.2.22, 2.4.2.7, 2.4.2.8
   Guanine + 5-Phospho-alpha-D-ribose 1-diphosphate → GMP + Diphosphate  (cytoplasm)
   Genes: SAP1_RS24170

22. guanylate kinase (GMP:ATP, irreversible) (GK1i)
   ATP + GMP → ADP + GDP  (cytoplasm)
   Genes: SAP1_RS35410

23. guanylate kinase (GMP:dATP, irreversible) (GK2i)
   dATP + GMP → dADP + GDP  (cytoplasm)
   Genes: SAP1_RS35410

24. deoxyadenylate kinase (DADK), EC 2.7.4.11, 2.7.4.13, 2.7.4.3
   dAMP + ATP ⇌ ADP + dADP  (cytoplasm)
   Genes: SAP1_RS25610

25. nucleoside-diphosphate kinase (ATP:dADP) (NDPK8), EC 2.7.4.6
   dADP + ATP ⇌ dATP + ADP  (cytoplasm)
   Genes: SAP1_RS28220

26. Nucleoside triphosphate pyrophosphorylase (datp) (NTPP5), EC 3.6.1.19, 3.6.1.9
   H2O + dATP → Diphosphate + dAMP + H+  (cytoplasm)
   Genes: SAP1_RS18340

27. purine-nucleoside phosphorylase (Guanosine) (PUNP3), EC 2.4.2.1, 2.4.2.15
   Phosphate + Guanosine ⇌ alpha-D-Ribose 1-phosphate + Guanine  (cytoplasm)
   Genes: SAP1_RS17355

28. uracil phosphoribosyltransferase (UPPRT), EC 2.4.2.9
   Uracil + 5-Phospho-alpha-D-ribose 1-diphosphate → UMP + Diphosphate  (cytoplasm)
   Genes: SAP1_RS35365

29. UMP kinase (UMPK), EC 2.7.4.14, 2.7.4.22, 2.7.4.4
   UMP + ATP ⇌ ADP + UDP  (cytoplasm)
   Genes: SAP1_RS13710

30. xanthine dehydrogenase (XAND), EC 1.17.1.4
   H2O + NAD+ + Xanthine → H+ + Urate + NADH  (cytoplasm)
   Genes: (SAP1_RS10910 and SAP1_RS10900) or (SAP1_RS38020 and SAP1_RS08195 and SAP1_RS38025)

31. adenylate kinase (ADK1), EC 2.7.4.3
   ATP + AMP ⇌ 2 ADP  (cytoplasm)
   Genes: SAP1_RS25610

32. adentylate kinase (GTP, irreversible) (ADK3i)
   GTP + AMP → ADP + GDP  (cytoplasm)
   Genes: SAP1_RS25610

33. adenylate cyclase (ADNCYC), EC 4.6.1.1
   ATP → cAMP + Diphosphate  (cytoplasm)
   Genes: SAP1_RS17295

34. adenosine kinase (ADNK1), EC 2.7.1.20, 2.7.1.74
   ATP + Adenosine → AMP + ADP + H+  (cytoplasm)
   Genes: SAP1_RS31215

35. ADPribose diphosphatase (ADPRDP), EC 3.6.1.13
   ADPribose + H2O → AMP + alpha-D-Ribose 5-phosphate + 2 H+  (cytoplasm)
   Genes: SAP1_RS33535

36. Cytosine deaminase (CSND), EC 3.5.4.1
   H2O + H+ + Cytosine → Ammonium + Uracil  (cytoplasm)
   Genes: SAP1_RS25360

37. cytidine deaminase (CYTD), EC 3.5.4.5
   Cytidine + H+ + H2O → Ammonium + Uridine  (cytoplasm)
   Genes: SAP1_RS17470

38. cytidylate kinase (CMP) (CYTK1), EC 2.7.4.14, 2.7.4.25
   CMP + ATP ⇌ ADP + CDP  (cytoplasm)
   Genes: SAP1_RS33625

39. nucleoside-diphosphate kinase (ATP:CDP) (NDPK3), EC 2.7.4.6
   CDP + ATP ⇌ ADP + CTP  (cytoplasm)
   Genes: SAP1_RS28220

40. dCTP deaminase (DCTPD2), EC 3.5.4.13
   H2O + CTP + H+ → Ammonium + UTP  (cytoplasm)
   Genes: SAP1_RS23140

41. nucleoside-diphosphate kinase (ATP:UDP) (NDPK2), EC 2.7.4.6
   ATP + UDP ⇌ ADP + UTP  (cytoplasm)
   Genes: SAP1_RS28220

42. Nucleoside triphosphate pyrophosphorylase (utp) (NTPP8), EC 3.6.1.8, 3.6.1.9
   UTP + H2O → UMP + H+ + Diphosphate  (cytoplasm)
   Genes: SAP1_RS18340

43. nucleoside-triphosphatase (CTP) (NTP5), EC 3.6.1.15, 3.6.1.5
   H2O + CTP → Phosphate + H+ + CDP  (cytoplasm)
   Genes: SAP1_RS10995

44. ribonucleoside-diphosphate reductase (CDP) (RNDR3), EC 1.17.4.1
   CDP + Reduced thioredoxin → dCDP + Oxidized thioredoxin + H2O  (cytoplasm)
   Genes: (SAP1_RS15770 and SAP1_RS15765) or (SAP1_RS37830 and SAP1_RS12875) or SAP1_RS22335 or SAP1_RS14660 or SAP1_RS22335 or SAP1_RS14660

45. cytidylate kinase (dCMP) (CYTK2), EC 2.7.4.13, 2.7.4.14, 2.7.4.25
   dCMP + ATP ⇌ dCDP + ADP  (cytoplasm)
   Genes: SAP1_RS33625

46. nucleoside-diphosphate kinase (ATP:dCDP) (NDPK7), EC 2.7.4.6
   ATP + dCDP ⇌ ADP + dCTP  (cytoplasm)
   Genes: SAP1_RS28220

47. dCTP deaminase (DCTPD), EC 3.5.4.13
   H2O + H+ + dCTP → Ammonium + dUTP  (cytoplasm)
   Genes: SAP1_RS23140

48. dUTP diphosphatase (DUTPDP), EC 3.6.1.-, 3.6.1.23, 3.6.1.9
   dUTP + H2O → Diphosphate + H+ + dUMP  (cytoplasm)
   Genes: SAP1_RS12565

49. thymidylate synthase (Flavin-dependent) (TMDSf), EC 2.1.1.45
   5,10-Methylenetetrahydrofolate + Reduced FMN + dUMP → dTMP + 5,6,7,8-Tetrahydrofolate + FMN  (cytoplasm)
   Genes: SAP1_RS13175

50. dTMP kinase (DTMPK), EC 2.7.4.12, 2.7.4.13, 2.7.4.9
   ATP + dTMP ⇌ ADP + dTDP  (cytoplasm)

51. nucleoside-diphosphate kinase (ATP:dTDP) (NDPK4), EC 2.7.4.6
   dTDP + ATP ⇌ ADP + dTTP  (cytoplasm)
   Genes: SAP1_RS28220

52. Nucleoside triphosphate pyrophosphorylase (dttp) (NTPP7), EC 3.6.1.19, 3.6.1.9
   H2O + dTTP → dTMP + Diphosphate + H+  (cytoplasm)
   Genes: SAP1_RS18340

53. nucleoside-diphosphate kinase (ATP:dUDP) (NDPK6), EC 2.7.4.6
   ATP + dUDP ⇌ ADP + dUTP  (cytoplasm)
   Genes: SAP1_RS28220

54. Nucleoside triphosphate pyrophosphorylase (dctp) (NTPP3), EC 3.6.1.12, 3.6.1.65, 3.6.1.9
   dCTP + H2O → Diphosphate + H+ + dCMP  (cytoplasm)
   Genes: SAP1_RS18340

55. ribonucleoside-diphosphate reductase (CDP) (mycothiol) (RNDR3c)
   2 mycothiol (reduced) + CDP → dCDP + H2O + mycothiol (oxidized - dimer)  (cytoplasm)
   Genes: (SAP1_RS15770 and SAP1_RS15765) or SAP1_RS12875

56. Nucleoside triphosphate pyrophosphorylase (ctp) (NTPP4), EC 3.6.1.65, 3.6.1.8, 3.6.1.9
   H2O + CTP → H+ + Diphosphate + CMP  (cytoplasm)
   Genes: SAP1_RS18340

57. Deoxyadenosine deaminase (DADA), EC 3.5.4.4
   Deoxyadenosine + H2O + H+ → Ammonium + Deoxyinosine  (cytoplasm)
   Genes: SAP1_RS13560 or SAP1_RS25405 or SAP1_RS28860 or SAP1_RS17435 or SAP1_RS06345 or SAP1_RS17435 or SAP1_RS06345

58. deoxycytidine deaminase (DCYTD), EC 3.5.4.5
   H2O + Deoxycytidine + H+ → Deoxyuridine + Ammonium  (cytoplasm)
   Genes: SAP1_RS17470

59. deoxyuridine kinase (ATP:Deoxyuridine) (DURIK1), EC 2.7.1.145, 2.7.1.21
   Deoxyuridine + ATP → ADP + H+ + dUMP  (cytoplasm)
   Genes: SAP1_RS12640

60. guanylate cyclase (GUACYC), EC 4.6.1.1, 4.6.1.2
   GTP → 3',5'-Cyclic GMP + Diphosphate  (cytoplasm)
   Genes: SAP1_RS17295

61. nucleoside-diphosphate kinase (ATP:GDP) (NDPK1), EC 2.7.4.6
   ATP + GDP ⇌ GTP + ADP  (cytoplasm)
   Genes: SAP1_RS28220

62. nicotinate-nucleotide adenylyltransferase (NNAT)
   Nicotinate D-ribonucleotide + ATP + H+ → Deamino-NAD+ + Diphosphate  (cytoplasm)
   Genes: SAP1_RS28345

63. 5'-nucleotidase (XMP) (NTD10e)
   Xanthosine 5'-phosphate + H2O → Phosphate + Xanthosine  (extracellular)
   Genes: SAP1_RS20990

64. 5'-nucleotidase (IMP) (NTD11e)
   H2O + IMP → Inosine + Phosphate  (extracellular)
   Genes: SAP1_RS20990

65. 5'-nucleotidase (dIMP) (NTD12e)
   dIMP + H2O → Deoxyinosine + Phosphate  (extracellular)
   Genes: SAP1_RS20990

66. 5'-nucleotidase (dUMP) (NTD1e)
   dUMP + H2O → Phosphate + Deoxyuridine  (extracellular)
   Genes: SAP1_RS20990

67. 5'-nucleotidase (UMP) (NTD2e), EC 3.1.3.5
   UMP + H2O → Uridine + Phosphate  (extracellular)
   Genes: SAP1_RS20990

68. 5'-nucleotidase (dCMP) (NTD3e)
   dCMP + H2O → Deoxycytidine + Phosphate  (extracellular)
   Genes: SAP1_RS20990

69. 5'-nucleotidase (CMP) (NTD4e), EC 3.1.3.5, 3.1.3.91
   H2O + CMP → Cytidine + Phosphate  (extracellular)
   Genes: SAP1_RS20990

70. 5'-nucleotidase (dTMP) (NTD5e)
   dTMP + H2O → Thymidine + Phosphate  (extracellular)
   Genes: SAP1_RS20990

71. 5'-nucleotidase (dAMP) (NTD6e)
   H2O + dAMP → Phosphate + Deoxyadenosine  (extracellular)
   Genes: SAP1_RS20990

72. 5'-nucleotidase (AMP) (NTD7e), EC 3.1.3.5
   H2O + AMP → Phosphate + Adenosine  (extracellular)
   Genes: SAP1_RS20990

73. 5'-nucleotidase (dGMP) (NTD8e)
   dGMP + H2O → Phosphate + Deoxyguanosine  (extracellular)
   Genes: SAP1_RS20990

74. 5'-nucleotidase (GMP) (NTD9e), EC 3.1.3.5
   H2O + GMP → Phosphate + Guanosine  (extracellular)
   Genes: SAP1_RS20990

75. nucleoside-triphosphatase (ATP) (NTP1), EC 3.6.1.15, 3.6.1.3, 3.6.1.5
   H2O + ATP → ADP + Phosphate + H+  (cytoplasm)
   Genes: SAP1_RS10995

76. nucleoside-triphosphatase (GTP) (NTP3), EC 3.6.1.15, 3.6.1.5, 3.6.5.1
   GTP + H2O → Phosphate + GDP + H+  (cytoplasm)
   Genes: SAP1_RS10995

77. Nucleoside triphosphate pyrophosphorylase (ditp) (NTPP10), EC 3.6.1.-, 3.6.1.66
   H2O + dITP → dIMP + H+ + Diphosphate  (cytoplasm)
   Genes: SAP1_RS26755

78. Nucleoside triphosphate pyrophosphorylase (xtp) (NTPP11), EC 3.6.1.-, 3.6.1.66
   H2O + XTP → Xanthosine 5'-phosphate + H+ + Diphosphate  (cytoplasm)
   Genes: SAP1_RS26755

79. Nucleoside triphosphate pyrophosphorylase (gtp) (NTPP2), EC 3.6.1.-, 3.6.1.8, 3.6.1.9
   GTP + H2O → Diphosphate + H+ + GMP  (cytoplasm)
   Genes: SAP1_RS18340

80. Nucleoside triphosphate pyrophosphorylase (atp) (NTPP6), EC 3.6.1.8, 3.6.1.9
   H2O + ATP → AMP + H+ + Diphosphate  (cytoplasm)
   Genes: SAP1_RS18340

81. Nucleoside triphosphate tripolyhydrolase (NTPTP2)
   GTP + H2O → Guanosine + Inorganic triphosphate  (cytoplasm)
   Genes: SAP1_RS29350

82. adenylate kinase (Inorganic triphosphate, irreversible) (ADK2i)
   Inorganic triphosphate + AMP → Diphosphate + ADP  (cytoplasm)
   Genes: SAP1_RS25610

83. ribonucleoside-diphosphate reductase (ADP) (RNDR1), EC 1.17.4.1
   ADP + Reduced thioredoxin → dADP + Oxidized thioredoxin + H2O  (cytoplasm)
   Genes: (SAP1_RS15770 and SAP1_RS15765) or (SAP1_RS37830 and SAP1_RS12875) or SAP1_RS22335 or SAP1_RS14660 or SAP1_RS22335 or SAP1_RS14660

84. ribonucleoside-diphosphate reductase (ADP) (mycothiol) (RNDR1c)
   ADP + 2 mycothiol (reduced) → H2O + mycothiol (oxidized - dimer) + dADP  (cytoplasm)
   Genes: (SAP1_RS15770 and SAP1_RS15765) or SAP1_RS12875

85. ribonucleoside-diphosphate reductase (GDP) (RNDR2), EC 1.17.4.1
   Reduced thioredoxin + GDP → Oxidized thioredoxin + dGDP + H2O  (cytoplasm)
   Genes: (SAP1_RS15770 and SAP1_RS15765) or (SAP1_RS37830 and SAP1_RS12875) or SAP1_RS22335 or SAP1_RS14660 or SAP1_RS22335 or SAP1_RS14660

86. deoxyguanylate kinase (dGMP:ATP) (DGK1), EC 2.7.4.12, 2.7.4.13, 2.7.4.8
   dGMP + ATP ⇌ ADP + dGDP  (cytoplasm)
   Genes: SAP1_RS35410

87. nucleoside-diphosphate kinase (ATP:dGDP) (NDPK5), EC 2.7.4.6
   dGDP + ATP ⇌ ADP + dGTP  (cytoplasm)
   Genes: SAP1_RS28220

88. Nucleoside triphosphate pyrophosphorylase (dgtp) (NTPP1), EC 3.6.1.-, 3.6.1.19, 3.6.1.9
   dGTP + H2O → dGMP + Diphosphate + H+  (cytoplasm)
   Genes: SAP1_RS18340

89. Nucleoside triphosphate tripolyhydrolase (NTPTP1), EC 3.1.5.1
   H2O + dGTP → Inorganic triphosphate + Deoxyguanosine  (cytoplasm)
   Genes: SAP1_RS29350

90. ribonucleoside-diphosphate reductase (GDP) (mycothiol) (RNDR2c)
   GDP + 2 mycothiol (reduced) → H2O + dGDP + mycothiol (oxidized - dimer)  (cytoplasm)
   Genes: (SAP1_RS15770 and SAP1_RS15765) or SAP1_RS12875

91. ribonucleoside-diphosphate reductase (UDP) (RNDR4), EC 1.17.4.1
   Reduced thioredoxin + UDP → dUDP + Oxidized thioredoxin + H2O  (cytoplasm)
   Genes: (SAP1_RS15770 and SAP1_RS15765) or (SAP1_RS37830 and SAP1_RS12875) or SAP1_RS22335 or SAP1_RS14660 or SAP1_RS22335 or SAP1_RS14660

92. ribonucleoside-diphosphate reductase (UDP) (mycothiol) (RNDR4c)
   UDP + 2 mycothiol (reduced) → mycothiol (oxidized - dimer) + dUDP + H2O  (cytoplasm)
   Genes: (SAP1_RS15770 and SAP1_RS15765) or SAP1_RS12875

93. thymidine kinase (ATP:thymidine) (TMDK1), EC 2.7.1.145, 2.7.1.21
   ATP + Thymidine → ADP + dTMP + H+  (cytoplasm)
   Genes: SAP1_RS12640

94. adentylate kinase (ITP, irreversible) (ADK4i)
   ITP + AMP → ADP + IDP  (cytoplasm)
   Genes: SAP1_RS25610

95. nucleoside-diphosphate kinase (ATP:IDP) (NDPK9), EC 2.7.4.6
   ATP + IDP ⇌ ADP + ITP  (cytoplasm)
   Genes: SAP1_RS28220

96. nucleoside-triphosphatase (ITP) (NTP10), EC 3.6.1, 3.6.1.5
   H2O + ITP → IDP + H+ + Phosphate  (cytoplasm)
   Genes: SAP1_RS10995

97. Nucleoside triphosphate pyrophosphorylase (itp) (NTPP9), EC 3.6.1.-, 3.6.1.8, 3.6.1.9
   H2O + ITP → H+ + Diphosphate + IMP  (cytoplasm)
   Genes: SAP1_RS26755

Genes: SAP1_RS32075, SAP1_RS13560, SAP1_RS25405, SAP1_RS28860, SAP1_RS17435, SAP1_RS06345, SAP1_RS25610, SAP1_RS17295, SAP1_RS31215, SAP1_RS33535, SAP1_RS35245, SAP1_RS25360, SAP1_RS17470, SAP1_RS33625, SAP1_RS23140, SAP1_RS35410, SAP1_RS12640, SAP1_RS17465, SAP1_RS12565, SAP1_RS24170, SAP1_RS10910, SAP1_RS10900, SAP1_RS08200, SAP1_RS38015, SAP1_RS38020, SAP1_RS08195, SAP1_RS38025, SAP1_RS03090, SAP1_RS28220, SAP1_RS28345, SAP1_RS20990, SAP1_RS10995, SAP1_RS18340, SAP1_RS26755, SAP1_RS29350, SAP1_RS17355, SAP1_RS15770, SAP1_RS15765, SAP1_RS37830, SAP1_RS12875, SAP1_RS22335, SAP1_RS14660, SAP1_RS13175, SAP1_RS13710, SAP1_RS35365